BiGGr 316435_58: Threonine and Lysine Metabolism
Organism: Escherichia coli Nissle 1917 (genome 316435.58)
19 reactions and 24 genes.
The model file names no subsystems; reactions are grouped by the subsystem or pathway that their identifiers have in BiGG, VMH, KEGG or MetaCyc, so a group may be only a fragment of its pathway.

1. succinyl-diaminopimelate desuccinylase, EC 3.5.1.18
   H2O + N-(3-carboxylatopropionyl)-LL-2,6-diaminopimelate(2-) -> (2S,6S)-2,6-diaminopimelic acid dizwitterion + succinate(2-)  (cytosol)
   Genes: KGLFJDOJ_01132

2. diaminopimelate epimerase, EC 5.1.1.7
   (2S,6S)-2,6-diaminopimelic acid dizwitterion <-> meso-2,6-diaminopimelic acid dizwitterion  (cytosol)
   Genes: KGLFJDOJ_02562

3. diaminopimelate decarboxylase, EC 4.1.1.20
   meso-2,6-diaminopimelic acid dizwitterion + hydron -> CO2 + L-lysinium(1+)  (cytosol)
   Genes: KGLFJDOJ_01474

4. lysine 2,3-aminomutase, EC 5.4.3.2
   L-lysinium(1+) <-> (3S)-3,6-diammoniohexanoate  (cytosol)
   Genes: KGLFJDOJ_02962

5. lysine decarboxylase, EC 4.1.1.18
   hydron + L-lysinium(1+) -> cadaverine(2+) + CO2  (cytosol)
   Genes: KGLFJDOJ_03450 or KGLFJDOJ_02947

6. homoserine kinase, EC 2.7.1.39
   ATP(4-) + L-homoserine -> ADP(3-) + hydron + O-phosphonato-L-homoserine(2-)  (cytosol)
   Genes: KGLFJDOJ_03263

7. aspartate kinase, EC 2.7.2.4
   L-aspartate(1-) + ATP(4-) <-> 4-phosphonato-L-aspartic acid(2-) + ADP(3-)  (cytosol)
   Genes: KGLFJDOJ_03262 or KGLFJDOJ_02715 or KGLFJDOJ_02816

8. aspartate-semialdehyde dehydrogenase, EC 1.2.1.11
   L-aspartic acid 4-semialdehyde + NADP(3-) + phosphate <-> 4-phosphonato-L-aspartic acid(2-) + hydron + NADPH(4-)  (cytosol)
   Genes: KGLFJDOJ_02160

9. dihydrodipicolinate reductase (NADPH), EC 1.3.1.26
   (S)-2,3-dihydrodipicolinate(2-) + hydron + NADPH(4-) -> NADP(3-) + (S)-2,3,4,5-tetrahydrodipicolinate(2-)  (cytosol)
   Genes: KGLFJDOJ_03290

10. homoserine dehydrogenase (NADPH), EC 1.1.1.3
   L-homoserine + NADP(3-) <-> L-aspartic acid 4-semialdehyde + hydron + NADPH(4-)  (cytosol)
   Genes: KGLFJDOJ_02715 or KGLFJDOJ_03262

11. dihydrodipicolinate synthase
   L-aspartic acid 4-semialdehyde + pyruvate -> (S)-2,3-dihydrodipicolinate(2-) + 2 H2O + hydron  (cytosol)
   Genes: KGLFJDOJ_01140

12. L-allo-threonine dehydrogenase, EC 1.1.1.381
   L-allothreonine zwitterion + NADP(3-) <-> L-2-amino-3-oxobutanoic acid + hydron + NADPH(4-)  (cytosol)
   Genes: KGLFJDOJ_00117

13. L-2-amino-3-oxobutanoate decarboxylation (spontaneous), EC 1.1.1.381
   L-2-amino-3-oxobutanoic acid + hydron -> ammonioacetone + CO2  (cytosol)
   Genes: none (spontaneous)

14. aminopropanol dehydrogenase reversible, EC 1.1.1.75, 2.3.1.37
   ammonioacetone + hydron + NADH(2-) <-> (2R)-2-hydroxypropylammonium + NAD(1-)  (cytosol)
   Genes: KGLFJDOJ_02725

15. tetrahydrodipicolinate succinylase, EC 2.3.1.117
   H2O + succinyl-CoA(5-) + (S)-2,3,4,5-tetrahydrodipicolinate(2-) -> coenzyme A(4-) + L-2-succinylamino-6-oxoheptanedioate(3-)  (cytosol)
   Genes: KGLFJDOJ_03429

16. succinyldiaminopimelate transaminase, EC 2.6.1.17
   2-oxoglutarate(2-) + N-(3-carboxylatopropionyl)-LL-2,6-diaminopimelate(2-) <-> L-glutamate(1-) + L-2-succinylamino-6-oxoheptanedioate(3-)  (cytosol)
   Genes: KGLFJDOJ_02082 or KGLFJDOJ_00291 or KGLFJDOJ_01270 or KGLFJDOJ_04140

17. phospho-L-threonine phosphatase (periplasmic), EC 3.1.3
   H2O + O-phosphonato-L-threonine(2-) -> phosphate + L-threonine zwitterion  (periplasm)
   Genes: KGLFJDOJ_02861 or KGLFJDOJ_03675

18. L-allo-Threonine Aldolase
   L-allothreonine zwitterion -> acetaldehyde + glycine  (cytosol)
   Genes: KGLFJDOJ_01199 or KGLFJDOJ_04106

19. Threonine aldolase, EC 4.1.2.48, 4.1.2.5
   L-threonine zwitterion -> acetaldehyde + glycine  (cytosol)
   Genes: KGLFJDOJ_01199 or KGLFJDOJ_04106